Reactions with no subsystem in Oryzisolibacter propanilivorax (part 2 of 2)
Subsystem of 1527607.0 (lanl/friendlyNets), a genome-scale metabolic model of Oryzisolibacter propanilivorax. It holds 338 reactions and 241 genes.

- 4a-Hydroxytetrahydrobiopterin ⇌ H2O + Dihydrobiopterin in the cytosol. 4a-hydroxytetrahydrobiopterin hydro-lyase (EC 4.2.1.96), encoded by SDM48866.1.
- GTP + Sulfate + H2O + ATP → GDP + APS + Phosphate + PPi + H+ in the cytosol. Sulfate adenyltransferase, encoded by SDM45565.1 and SDM45557.1.
- FADH2 + Ubiquinone-8 → FAD + Ubiquinol-8 + H+ in the cytosol. succinate dehyrdogenase, encoded by SDM41992.1 or SDM42020.1.
- 1-tetradecanoyl-sn-glycerol 3-phosphate + H+ + Myristoyl-ACP → 1,2-ditetradecanoyl-sn-glycerol 3-phosphate + ACP in the cytosol. 1-tetradecanoyl-sn-glycerol 3-phosphate O-acyltransferase (n-C14:0) (EC 2.3.1.51), encoded by SDM64953.1.
- CTP + 1,2-ditetradecanoyl-sn-glycerol 3-phosphate → PPi + H+ + CDP-1,2-ditetradecanoylglycerol in the cytosol. CDP-diacylglycerol synthetase (n-C14:0) (EC 2.7.7.41), encoded by SDM37544.1.
- 12-methyl-3-hydroxy-tetra-decanoyl-ACP ⇌ 12-methyl-trans-tetra-dec-2-enoyl-ACP + H2O in the cytosol. 12-methyl-3-hydroxy-tetra-decanoyl-ACP hydro-lyase (EC 4.2.1.0), encoded by SDM31299.1.
- NADH + H+ + 12-methyl-trans-tetra-dec-2-enoyl-ACP → 12-methyl-tetra-decanoyl-ACP + NAD in the cytosol. 12-methyl-trans-tetra-dec-2-enoyl-ACP:NAD+ oxidoreductase (A-specific) (EC 1.3.1.0), encoded by SDM36467.1.
- Bis(5'-adenosyl) pentaphosphate + H2O ⇌ ATP + ADP in the cytosol. P1,P5-bis(5'-adenosyl)pentaphosphate nucleotidohydrolase (ATP-forming) (EC 3.6.1.61), encoded by SDM45471.1.
- 8-methyl-3-hydroxy-decanoyl-ACP ⇌ 8-methyl-trans-dec-2-enoyl-ACP + H2O in the cytosol. 8-methyl-3-hydroxy-decanoyl-ACP hydro-lyase (EC 4.2.1.0), encoded by SDM31299.1.
- NADH + H+ + 8-methyl-trans-dec-2-enoyl-ACP → 8-methyl-decanoyl-ACP + NAD in the cytosol. 8-methyl-trans-dec-2-enoyl-ACP:NAD+ oxidoreductase (A-specific) (EC 1.3.1.0), encoded by SDM36467.1.
- S-Adenosyl-L-methionine + Tetrahydropteroyltri-L-glutamate → S-Adenosyl-homocysteine + 5-Methyltetrahydropteroyltri-L-glutamate + H+ in the cytosol. Methyltransferase (EC 2.1.1.-), encoded by SDM60677.1.
- 1,2-Diacyl-sn-glycerol ditetradec-7-enoyl + ATP → 1,2-ditetradec-7-enoyl-sn-glycerol 3-phosphate + ADP in the cytosol. diacylglycerol kinase (n-C14:1) (EC 2.7.1.107), encoded by SDL99977.1.
- CTP + 1,2-ditetradec-7-enoyl-sn-glycerol 3-phosphate → CDP-1,2-ditetradec-7-enoylglycerol + PPi + H+ in the cytosol. CDP-diacylglycerol synthetase (n-C14:1) (EC 2.7.7.41), encoded by SDM37544.1.
- 1,2-Dianteisoheptadecanoyl-sn-glycerol + ATP ⇌ 1,2-dianteisoheptadecanoyl-sn-glycerol 3-phosphate + ADP in the cytosol. anteisoheptadecanoyl-Diacylglycerol kinase (EC 2.7.1.107), encoded by SDL99977.1.
- CTP + 1,2-dianteisoheptadecanoyl-sn-glycerol 3-phosphate → PPi + H+ + CDP-1,2-dianteisoheptadecanoylglycerol in the cytosol. anteisoheptadecanoyl-phosphatidate cytidylyltransferase (EC 2.7.7.41), encoded by SDM37544.1.
- 5-methyl-3-hydroxy-hexanoyl-ACP ⇌ 5-methyl-trans-hex-2-enoyl-ACP + H2O in the cytosol. 5-methyl-3-hydroxy-hexanoyl-ACP hydro-lyase (EC 4.2.1.0), encoded by SDM31299.1 or SDM37427.1.
- NADH + H+ + 5-methyl-trans-hex-2-enoyl-ACP → 5-methyl-hexanoyl-ACP + NAD in the cytosol. 5-methyl-trans-hex-2-enoyl-ACP:NAD+ oxidoreductase (A-specific) (EC 1.3.1.0), encoded by SDM36467.1.
- 7-methyl-3-hydroxy-octanoyl-ACP ⇌ H2O + 7-methyl-trans-oct-2-enoyl-ACP in the cytosol. 7-methyl-3-hydroxy-octanoyl-ACP hydro-lyase (EC 4.2.1.0), encoded by SDM31299.1 or SDM37427.1.
- NADH + 7-methyl-trans-oct-2-enoyl-ACP + H+ → NAD + 7-methyl-octanoyl-ACP in the cytosol. 7-methyl-trans-oct-2-enoyl-ACP:NAD+ oxidoreductase (A-specific) (EC 1.3.1.0), encoded by SDM36467.1.
- Selenomethionine + H2O + ATP → Se-Adenosylselenomethionine + Phosphate + PPi + H+ in the cytosol. ATP:L-selenomethione S-adenosyltransferase (EC 2.5.1.6), encoded by SDM70285.1.
- TTP + NAD → dTDP + NADP + H+ in the cytosol. NAD kinase (dTTP) (EC 2.7.1.23), encoded by SDM20385.1.
- Palmitoyllipoteichoic acid (n=24), linked, unsubstituted + 24 UDP-N-acetylglucosamine ⇌ Palmitoyllipoteichoic acid (n=24), linked, N-acetyl-D-glucosamine + 24 UDP in the cytosol. palmitoyl-lipoteichoic acid synthesis (n=24), linked, N-acetylglucosamine substituted (EC 2.7.8.-), encoded by SDM30065.1.
- gly-pro-L + H2O → L-Proline + Glycine in the cytosol. methionyl aminopeptidase, encoded by SDM12124.1 or SDM37273.1 or SDM39708.1 or SDL96404.1 or SDM12124.1.
- L-Proline + Ubiquinone-8 → H+ + 1-Pyrroline-5-carboxylate + Ubiquinol-8 in the cytosol. proline oxidase (EC 1.5.1.2), encoded by SDM56255.1.
- fa4 + ATP + CoA → fa4coa + PPi + AMP in the cytosol. FACOAL150(anteiso) (EC 6.2.1.3), encoded by SDM32312.1 or SDL91211.1 or SDM08359.1 or SDM26003.1 or SDM08676.1 or SDM28880.1 or SDM31426.1 or SDL91533.1 or SDM05741.1 or SDM07567.1 or SDL92129.1 or SDM08477.1.
- N-Acetyl-D-glucosamine(anhydrous)N-Acetylmuramyl-tetrapeptide + H2O ⇌ N-Acetyl-D-glucosamine + 1,6-anhydrous-N-Acetylmuramyl-tetrapeptide in the cytosol. N-Acetyl-D-glucosamine(anhydrous)N-Acetylmuramyl-tetrapeptide beta -1,4-N-acetylglucosaminidase, encoded by SDM18219.1.
- H2O + 1,6-anhydrous-N-Acetylmuramyl-tetrapeptide ⇌ L-alanine-D-glutamate-meso-2,6-diaminoheptanedioate-D-alanine + 1,6-anhydrous-N-Acetylmuramate in the cytosol. anhydrous-N-Acetylmuramyl-tetrapeptide amidase, encoded by SDM19612.1 or SDM24477.1.
- UDP-MurNAc + L-alanine-D-glutamate-meso-2,6-diaminoheptanedioate-D-alanine + ATP → UDP-N-acetylmuramoyl-L-alanyl-D-gamma-glutamyl-meso-2,6-diaminopimelate-D-alanine + ADP + Phosphate + H+ in the cytosol. UDP-N-acetylmuramate:L-alanyl-gamma-D-glutamyl-meso-diaminopimelate-D-alanine ligase, encoded by SDM24694.1.
- H2O + UDP-N-acetylmuramoyl-L-alanyl-D-gamma-glutamyl-meso-2,6-diaminopimelate-D-alanine ⇌ UDP-N-acetylmuramoyl-L-alanyl-D-gamma-glutamyl-meso-2-6-diaminopimelate + D-Alanine in the cytosol. UDP-N-acetylmuramoyl-L-alanyl-D-gamma-glutamyl-meso-2,6-diaminopimelate-D-alanine L,D-carboxypeptidase, encoded by SDM39344.1.
- two linked disacharide pentapeptide and tetrapeptide murein units (uncrosslinked, middle of chain) + H2O ⇌ D-Alanine + two linked disacharide tetrapeptide murein units (uncrosslinked, middle of chain) in the cytosol. murein D,D-carboxypeptidase (murein5p4p) (periplasm) (EC 3.4.16.4), encoded by SDM06319.1 or SDM14174.1.
- H2O + two disacharide linked murein units, pentapeptide crosslinked tetrapeptide (A2pm->D-ala) (middle of chain) ⇌ D-Alanine + two disacharide linked murein units, tetrapeptide corsslinked tetrapeptide (A2pm->D-ala) (middle of chain) in the cytosol. murein D,D-carboxypeptidase (murein5px4p) (periplasm) (EC 3.4.16.4), encoded by SDM06319.1 or SDM14174.1.
- two disacharide linked murein units, tetrapeptide corsslinked tetrapeptide (A2pm->D-ala) (middle of chain) + H2O ⇌ two linked disacharide tetrapeptide murein units (uncrosslinked, middle of chain) in the cytosol. murein D,D-endopeptidase (murein4px4p) (periplasm), encoded by SDL99742.1 or SDM06319.1 or SDM14174.1.
- H2O + N-Acetyl-D-glucosamine(anhydrous)N-Acetylmuramyl-tetrapeptide ⇌ L-alanine-D-glutamate-meso-2,6-diaminoheptanedioate-D-alanine + N-Acetyl-D-glucosamine(anhydrous)N-Acetylmuramic acid in the cytosol. N-Acetyl-D-glucosamine(anhydrous)N-Acetylmuramyl-tetrapeptide amidase, encoded by SDM19612.1 or SDM24477.1.
- N-Acetyl-D-glucosamine(anhydrous)N-Acetylmuramyl-tripeptide + H2O ⇌ L-alanine-D-glutamate-meso-2,6-diaminoheptanedioate + N-Acetyl-D-glucosamine(anhydrous)N-Acetylmuramic acid in the cytosol. N-Acetyl-D-glucosamine(anhydrous)N-Acetylmuramyl-tripeptide amidase, encoded by SDM19612.1 or SDM24477.1.
- 1,6-anhydrous-N-Acetylmuramyl-tripeptide + H2O ⇌ L-alanine-D-glutamate-meso-2,6-diaminoheptanedioate + 1,6-anhydrous-N-Acetylmuramate in the cytosol. anhydrous-N-Acetylmuramyl-tripeptide amidase, encoded by SDM19612.1 or SDM24477.1.
- 1,6-anhydrous-N-Acetylmuramate + H2O + ATP → MurNAc 6-phosphate + ADP in the cytosol. 1,6-anhydrous-N-Acetylmuramate kinase, encoded by SDM29324.1.
- (R)-3-Hydroxyacyl-[acyl-carrier protein] ⇌ H2O + But-2-enoyl-[acyl-carrier protein] in the cytosol. 3-hydroxyacyl-[acyl-carrier-protein] dehydratase (n-C4:0) (EC 4.2.1.58), encoded by SDM31299.1.
- L-Lactate + Ubiquinone-8 → Pyruvate + Ubiquinol-8 in the cytosol. lactate oxidation (EC 1.1.2.3), encoded by SDM47593.1 or SDM31471.1 or SDM10377.1.
- 1,2-Diisopentadecanoyl-sn-glycerol + ATP ⇌ 1,2-diisopentadecanoyl-sn-glycerol 3-phosphate + ADP in the cytosol. isopentadecanoyl-Diacylglycerol kinase (EC 2.7.1.107), encoded by SDL99977.1.
- CTP + 1,2-diisopentadecanoyl-sn-glycerol 3-phosphate → PPi + H+ + CDP-1,2-diisopentadecanoylglycerol in the cytosol. isopentadecanoyl-phosphatidate cytidylyltransferase (EC 2.7.7.41), encoded by SDM37544.1.
- Anteisopentadecanoyllipoteichoic acid (n=24), linked, unsubstituted + 24 UDP-N-acetylglucosamine ⇌ Anteisopentadecanoyllipoteichoic acid (n=24), linked, N-acetyl-D-glucosamine + 24 UDP in the cytosol. anteisopentadecanoyl-lipoteichoic acid synthesis (n=24), linked, N-acetylglucosamine substituted (EC 2.7.8.-), encoded by SDM30065.1.
- 1,2-Diacyl-sn-glycerol dioctadec-11-enoyl + ATP ⇌ 1,2-dioctadec-11-enoyl-sn-glycerol 3-phosphate + ADP in the cytosol. diacylglycerol kinase (n-C18:1) (EC 2.7.1.107), encoded by SDL99977.1.
- CTP + 1,2-dioctadec-11-enoyl-sn-glycerol 3-phosphate → PPi + H+ + CDP-1,2-dioctadec-11-enoylglycerol in the cytosol. CDP-diacylglycerol synthetase (n-C18:1) (EC 2.7.7.41), encoded by SDM37544.1.
- 1,2-Diacyl-sn-glycerol dihexadecanoyl + ATP → 1,2-dihexadecanoyl-sn-glycerol 3-phosphate + ADP in the cytosol. diacylglycerol kinase (n-C16:0) (EC 2.7.1.107), encoded by SDL99977.1.
- CTP + 1,2-dihexadecanoyl-sn-glycerol 3-phosphate → PPi + H+ + CDP-1,2-dihexadecanoylglycerol in the cytosol. CDP-diacylglycerol synthetase (n-C16:0) (EC 2.7.7.41), encoded by SDM37544.1.
- 14-methyl-trans-pentadec-2-enoyl-ACP + NADH + H+ → 14-methyl-pentadecanoyl-ACP + NAD in the cytosol. 14-methyl-trans-pentadec-2-enoyl-ACP:NAD+ oxidoreductase (A-specific) (EC 1.3.1.0), encoded by SDM36467.1.
- Undecaprenyl-diphospho-N-acetylmuramoyl-(N-acetylglucosamine)-L-alanyl-D-glutamyl-L-lysyl-D-alanyl-D-alanine + ATP + NH3 → Undecaprenyl-diphospho-N-acetylmuramoyl-(N-acetylglucosamine)-L-alanyl-D-glutaminyl-L-lysyl-D-alanyl-D-alanine + ADP + Phosphate + H+ in the cytosol. Undecaprenyl-diphospho-N-acetylmuramoyl-(N-acetylglucosamine)- (EC 6.3.1.2), encoded by SDL90158.1.
- 10-methyl-trans-undec-2-enoyl-ACP + NADH + H+ → 10-methyl-undecanoyl-ACP + NAD in the cytosol. 10-methyl-trans-undec-2-enoyl-ACP:NAD+ oxidoreductase (A-specific) (EC 1.3.1.0), encoded by SDM36467.1.
- 6-methyl-trans-hept-2-enoyl-ACP + NADH + H+ → 6-methyl-heptanoyl-ACP + NAD in the cytosol. 6-methyl-trans-hept-2-enoyl-ACP:NAD+ oxidoreductase (A-specific) (EC 1.3.1.0), encoded by SDM36467.1.
- 11-methyl-3-hydroxy-dodecanoyl-ACP ⇌ 11-methyl-trans-dodec-2-enoyl-ACP + H2O in the cytosol. 11-methyl-3-hydroxy-dodecanoyl-ACP hydro-lyase (EC 4.2.1.0), encoded by SDM31299.1 or SDM37427.1.
- NADH + H+ + 11-methyl-trans-dodec-2-enoyl-ACP → 11-methyl-dodecanoyl-ACP + NAD in the cytosol. 11-methyl-trans-dodec-2-enoyl-ACP:NAD+ oxidoreductase (A-specific) (EC 1.3.1.0), encoded by SDM36467.1.
- dATP + H+ + GMP ⇌ dADP + GDP in the cytosol. guanylate kinase (GMP:dATP), encoded by SDM20202.1.
- 6-methyl-3-hydroxy-octanoyl-ACP ⇌ H2O + 6-methyl-trans-oct-2-enoyl-ACP in the cytosol. 6-methyl-3-hydroxy-octanoyl-ACP hydro-lyase (EC 4.2.1.0), encoded by SDM31299.1.
- 6-methyl-trans-oct-2-enoyl-ACP + NADH + H+ → 6-methyl-octanoyl-ACP + NAD in the cytosol. 6-methyl-trans-oct-2-enoyl-ACP:NAD+ oxidoreductase (A-specific) (EC 1.3.1.0), encoded by SDM36467.1.
- → RNA transcription in the cytosol. RNA transcription, encoded by (SDM68506.1 or SDM68515.1) and SDM12041.1 and SDM18323.1 and SDM60108.1 and SDM33122.1 and (SDM68506.1 or SDM68515.1) and SDM61246.1 and SDM60515.1.
- (R)-3-hydroxy-cis-dodec-5-enoyl-[acyl-carrier protein] ⇌ trans-3-cis-5-dodecenoyl-[acyl-carrier protein] + H2O in the cytosol. 3-hydroxyacyl-[acyl-carrier-protein] dehydratase (n-C12:1) (EC 4.2.1.61), encoded by SDM37427.1 or SDM31299.1.
- (R)-3-hydroxy-cis-vacc-11-enoyl-[acyl-carrier protein] ⇌ trans-3-cis-11-vacceoyl-[acyl-carrier protein] + H2O in the cytosol. 3-hydroxyacyl-[acyl-carrier-protein] dehydratase (n-C18:1) (EC 4.2.1.61), encoded by SDM31299.1.
- O2 + 4 H+ + 4 Cytochrome c2+ → 2 H2O + 4 Cytochrome c3+ in the cytosol. Ferrocytochrome-c:oxygen oxidoreductase (EC 1.7.2.1, 1.9.3.1), encoded by SDL94386.1 or SDM23773.1 or SDL94409.1 or SDM23800.1 or SDL99196.1 or SDL94386.1 or SDM23701.1.
- 14-methyl-3-hydroxy-hexa-decanoyl-ACP ⇌ 14-methyl-trans-hexa-dec-2-enoyl-ACP + H2O in the cytosol. 14-methyl-3-hydroxy-hexa-decanoyl-ACP hydro-lyase (EC 4.2.1.0), encoded by SDM37427.1 or SDM31299.1.
- NADH + H+ + 14-methyl-trans-hexa-dec-2-enoyl-ACP → 14-methyl-hexa-decanoyl-ACP + NAD in the cytosol. 14-methyl-trans-hexa-dec-2-enoyl-ACP:NAD+ oxidoreductase (A-specific) (EC 1.3.1.0), encoded by SDM36467.1.
- Aminoacetaldehyde + H2O + NAD → NADH + Glycine + 2 H+ in the cytosol. aldehyde dehydrogenase (aminoacetaldehyde, NAD), encoded by SDM28656.1 or SDM00108.1 or SDL90894.1 or SDM72260.1 or SDM53739.1.
- Ala-Leu + H2O → L-Alanine + L-Leucine in the cytosol. aminopeptidase (EC 3.4.13.18), encoded by SDM12124.1 or SDM37273.1 or SDM39708.1 or SDL96404.1 or SDM12124.1.
- 15-methyl-3-hydroxy-hexa-decanoyl-ACP ⇌ H2O + 15-methyl-trans-hexa-dec-2-enoyl-ACP in the cytosol. 15-methyl-3-hydroxy-hexa-decanoyl-ACP hydro-lyase (EC 4.2.1.0), encoded by SDM37427.1 or SDM31299.1.
- 15-methyl-trans-hexa-dec-2-enoyl-ACP + NADH + H+ → 15-methyl-hexa-decanoyl-ACP + NAD in the cytosol. 15-methyl-trans-hexa-dec-2-enoyl-ACP:NAD+ oxidoreductase (A-specific) (EC 1.3.1.0), encoded by SDM36467.1.
- fa12 + ATP + CoA → fa12coa + PPi + AMP in the cytosol. FACOAL170(anteiso) (EC 6.2.1.3), encoded by SDM32312.1 or SDL91211.1 or SDM08359.1 or SDM26003.1 or SDM08676.1 or SDM28880.1 or SDM31426.1 or SDL91533.1 or SDM05741.1 or SDM07567.1 or SDL92129.1 or SDM08477.1.
- → Protein biosynthesis in the cytosol. Protein biosynthesis, encoded by (SDM44765.1 and SDM18059.1 and SDM21929.1 and SDM31003.1 and SDM54197.1 and SDM40440.1 and SDM68548.1 and SDM75144.1 and SDM63577.1 and SDM33245.1 and SDM33278.1 and SDM37641.1 and SDL92378.1 and SDM33333.1 and SDL99573.1 and SDL99634.1 and SDM33176.1 and SDM29370.1 and SDM21020.1 and SDM75058.1 and SDM18588.1 and SDL99587.1 and SDM75127.1 and SDM75223.1 and (SDM78171.1 or SDM13582.1) and SDM29385.1 and SDM75205.1 and SDM59949.1 and SDM29286.1 and SDM74241.1 and SDM33376.1 and SDM13559.1 and SDM12027.1 and SDM54165.1 and SDM22352.1 and SDM75163.1 and SDM13592.1 and SDM33346.1 and SDM49573.1 and SDM33232.1 and SDM48942.1 and SDM75189.1 and SDM05961.1 and SDM49379.1 and SDM00907.1 and SDM75086.1 and SDM11616.1 and SDM53320.1 and SDM75020.1 and SDM49003.1 and SDM68576.1 and SDM33300.1 and SDM31021.1 and SDM33313.1 and SDM54236.1 and SDM33192.1 and SDM14229.1 and SDL99540.1 and SDM20107.1 and (SDM32429.1 or SDM33263.1) and SDM33110.1 and SDM33144.1 and SDM58365.1 and SDL93391.1 and SDM49365.1 and SDM14212.1 and SDL99554.1 and SDM33162.1 and SDM75095.1 and SDM21213.1 and SDM75041.1 and SDM63598.1 and SDM33361.1) or SDM40377.1 or SDM20589.1 or SDM68593.1 or SDM68541.1.
- (R)-3-hydroxy-cis-palm-9-eoyl-[acyl-carrier protein] ⇌ trans-3-cis-9-palmitoleoyl-[acyl-carrier protein] + H2O in the cytosol. 3-hydroxyacyl-[acyl-carrier-protein] dehydratase (n-C16:1) (EC 4.2.1.61), encoded by SDM31299.1.
- GDP-L-rhamnose + NADP ⇌ GDP-4-oxo-L-rhamnose + NADPH + H+ in the cytosol. dTDP-6-deoxy-L-mannose:NADP+ 4-oxidoreductase (EC 1.1.1.133), encoded by SDM30831.1.
- 1,2-Diisohexadecanoyl-sn-glycerol + ATP → ADP + 1,2-diisohexadecanoyl-sn-glycerol 3-phosphate in the cytosol. isohexadecanoyl-Diacylglycerol kinase (EC 2.7.1.107), encoded by SDL99977.1.
- 1,2-diisohexadecanoyl-sn-glycerol 3-phosphate + CTP → PPi + H+ + CDP-1,2-diisohexadecanoylglycerol in the cytosol. isohexadecanoyl-phosphatidate cytidylyltransferase (EC 2.7.7.41), encoded by SDM37544.1.
- 2-Acyl-sn-glycero-3-phosphoglycerol tetradec-7-enoyl + H2O → H+ + Glycerophosphoglycerol + tetradecenoate in the cytosol. Lysophospholipase L2 (2-acylglycerophosphoglycerol, n-C14:1) (EC 3.1.1.5), encoded by SDM12676.1 or SDM47718.1.
- 2 Citrate [extracellular space] + fe3 [extracellular space] + H2O [cytosol] + ATP [cytosol] → 2 Citrate [cytosol] + fe3 [cytosol] + ADP [cytosol] + Phosphate [cytosol] + H+ [cytosol]. iron (III) dicitrate transport via ABC system, encoded by SDL96706.1.
- 1,2-Diacyl-sn-glycerol dioctadecanoyl + ATP → ADP + 1,2-dioctadecanoyl-sn-glycerol 3-phosphate in the cytosol. diacylglycerol kinase (n-C18:0) (EC 2.7.1.107), encoded by SDL99977.1.
- CTP + 1,2-dioctadecanoyl-sn-glycerol 3-phosphate → CDP-1,2-dioctadecanoylglycerol + PPi + H+ in the cytosol. CDP-diacylglycerol synthetase (n-C18:0) (EC 2.7.7.41), encoded by SDM37544.1.
- NADH + H2O2 + H+ → 2 H2O + NAD in the cytosol. NADH:hydrogen-peroxide oxidoreductase (EC 1.11.1.1), encoded by SDM46641.1 or SDM46615.1.
- H2O + 1,3-Bisphospho-D-glycerate → Phosphate + H+ + 3-Phosphoglycerate in the cytosol. 3-Phospho-D-glyceroyl phosphate phosphohydrolase (EC 3.6.1.7), encoded by SDM10847.1.
- Octadecenoyl-ACP + H+ + 1-octadec-11-enoyl-sn-glycerol 3-phosphate → ACP + 1,2-dioctadec-11-enoyl-sn-glycerol 3-phosphate in the cytosol. 1-octadec-7-enoyl-sn-glycerol 3-phosphate O-acyltransferase (n-C18:1) (EC 2.3.1.51), encoded by SDM64953.1.
- 13-methyl-3-hydroxy-tetra-decanoyl-ACP ⇌ H2O + 13-methyl-trans-tetra-dec-2-enoyl-ACP in the cytosol. 13-methyl-3-hydroxy-tetra-decanoyl-ACP hydro-lyase (EC 4.2.1.0), encoded by SDM31299.1.
- 13-methyl-trans-tetra-dec-2-enoyl-ACP + NADH + H+ → 13-methyl-tetra-decanoyl-ACP + NAD in the cytosol. 13-methyl-trans-tetra-dec-2-enoyl-ACP:NAD+ oxidoreductase (A-specific) (EC 1.3.1.0), encoded by SDM36467.1.
- 1,2-Diisoheptadecanoyl-sn-glycerol + ATP ⇌ 1,2-diisoheptadecanoyl-sn-glycerol 3-phosphate + ADP in the cytosol. isoheptadecanoyl-Diacylglycerol kinase (EC 2.7.1.107), encoded by SDL99977.1.
- CTP + 1,2-diisoheptadecanoyl-sn-glycerol 3-phosphate → PPi + H+ + CDP-1,2-diisoheptadecanoylglycerol in the cytosol. isoheptadecanoyl-phosphatidate cytidylyltransferase (EC 2.7.7.41), encoded by SDM37544.1.
- R-3-Hydroxyoctadecanoyl-acyl-carrierprotein- ⇌ trans-octadec-2-enoyl-[acyl-carrier protein] + H2O in the cytosol. 3-hydroxyacyl-[acyl-carrier-protein] dehydratase (n-C18:0) (EC 4.2.1.61), encoded by SDM37427.1.
- NADH + H+ + trans-octadec-2-enoyl-[acyl-carrier protein] ⇌ Octadecanoyl-ACP + NAD in the cytosol. enoyl-[acyl-carrier-protein] reductase (NADH) (n-C18:0) (EC 1.3.1.9), encoded by SDM36467.1.
- 10-methyl-3-hydroxy-dodecanoyl-ACP ⇌ 10-methyl-trans-dodec-2-enoyl-ACP + H2O in the cytosol. 10-methyl-3-hydroxy-dodecanoyl-ACP hydro-lyase (EC 4.2.1.0), encoded by SDM31299.1 or SDM37427.1.
- NADH + H+ + 10-methyl-trans-dodec-2-enoyl-ACP → 10-methyl-dodecanoyl-ACP + NAD in the cytosol. 10-methyl-trans-dodec-2-enoyl-ACP:NAD+ oxidoreductase (A-specific) (EC 1.3.1.0), encoded by SDM36467.1.
- hexadecanoyl-acp + Malonyl-acyl-carrierprotein- → CO2 + ACP + 3-Oxooctodecanoyl-ACP in the cytosol. 3-Oxooctodecanoyl-ACP:malonyl-[acyl-carrier-protein] C-acyltransferase (decarboxylating) (EC 2.3.1.0), encoded by SDM31289.1 or SDM09705.1 or SDM18487.1 or SDM69835.1 or SDM09512.1 or SDM09727.1.
- 3-Oxooctodecanoyl-ACP + NADPH + H+ ⇌ 3-Hydroxyoctodecanoyl-ACP + NADP in the cytosol. 3-Hydroxyoctodecanoyl-ACP:NADP+ oxidoreductase (EC 1.1.1.0), encoded by SDM18520.1.
- 3-Hydroxyoctodecanoyl-ACP ⇌ trans-Octodec-2-enoyl-ACP + H2O in the cytosol. trans-Octodec-2-enoyl-ACP hydro-lyase (EC 4.2.1.0), encoded by SDM37427.1.
- Isopentadecanoyllipoteichoic acid (n=24), linked, unsubstituted + 24 UDP-N-acetylglucosamine ⇌ Isopentadecanoyllipoteichoic acid (n=24), linked, N-acetyl-D-glucosamine + 24 UDP in the cytosol. isopentadecanoyl-lipoteichoic acid synthesis (n=24), linked, N-acetylglucosamine substituted (EC 2.7.8.-), encoded by SDM30065.1.
- 1,2-Dianteisopentadecanoyl-sn-glycerol + ATP ⇌ ADP + 1,2-dianteisopentadecanoyl-sn-glycerol 3-phosphate in the cytosol. anteisopentadecanoyl-Diacylglycerol kinase (EC 2.7.1.107), encoded by SDL99977.1.
- 1,2-dianteisopentadecanoyl-sn-glycerol 3-phosphate + CTP → PPi + H+ + CDP-1,2-dianteisopentadecanoylglycerol in the cytosol. anteisopentadecanoyl-phosphatidate cytidylyltransferase (EC 2.7.7.41), encoded by SDM37544.1.
- 9-methyl-3-hydroxy-decanoyl-ACP ⇌ 9-methyl-trans-dec-2-enoyl-ACP + H2O in the cytosol. 9-methyl-3-hydroxy-decanoyl-ACP hydro-lyase (EC 4.2.1.0), encoded by SDM31299.1.
- NADH + H+ + 9-methyl-trans-dec-2-enoyl-ACP → 9-methyl-decanoyl-ACP + NAD in the cytosol. 9-methyl-trans-dec-2-enoyl-ACP:NAD+ oxidoreductase (A-specific) (EC 1.3.1.0), encoded by SDM36467.1.
- H2O + 2-Acyl-sn-glycero-3-phosphoethanolamine tetradec-7-enoyl → H+ + Glycerophosphoethanolamine + tetradecenoate in the cytosol. Lysophospholipase L2 (2-acylglycerophosphoethanolamine, n-C14:1) (EC 3.1.1.5), encoded by SDM12676.1 or SDM47718.1.
- fa1 + ATP + CoA → fa1coa + PPi + AMP in the cytosol. FACOAL140(ISO) (EC 6.2.1.3), encoded by SDM32312.1 or SDL91211.1 or SDM08359.1 or SDM26003.1 or SDM08676.1 or SDM28880.1 or SDM31426.1 or SDL91533.1 or SDM05741.1 or SDM07567.1 or SDL92129.1 or SDM08477.1.
- two disacharide linked murein units, tripeptide crosslinked tetrapeptide (A2pm->D-ala) (middle of chain) + H2O ⇌ two linked disacharide tetrapeptide and tripeptide murein units (uncrosslinked, middle of chain) in the cytosol. murein D,D-endopeptidase (murein3px4p) (periplasm), encoded by SDL99742.1.
- Isopentenyldiphosphate + pendp → PPi + H+ + all-trans-Hexaprenyl diphosphate in the cytosol. PPTT (EC 2.5.1.-, 2.5.1.33), encoded by SDM63614.1.
- Isopentenyldiphosphate + all-trans-Hexaprenyl diphosphate → all-trans-Heptaprenyl diphosphate + PPi + H+ in the cytosol. trans-hexaprenyltranstransferase (EC 2.5.1.-, 2.5.1.30), encoded by SDM63614.1.
- Quinol + 2 NO ⇌ Chinone + H2O + Nitrous oxide in the cytosol. Nitrous-oxide:(acceptor) oxidoreductase (NO-forming) (EC 1.7.99.7), encoded by SDM10725.1.
- 4-methyl-trans-pent-2-enoyl-ACP + NADH + H+ → 4-methyl-pentanoyl-ACP + NAD in the cytosol. 4-methyl-trans-pent-2-enoyl-ACP:NAD+ oxidoreductase (A-specific) (EC 1.3.1.0), encoded by SDM36467.1.
- 12-methyl-trans-tridec-2-enoyl-ACP + NADH + H+ → 12-methyl-tridecanoyl-ACP + NAD in the cytosol. 12-methyl-trans-tridec-2-enoyl-ACP:NAD+ oxidoreductase (A-specific) (EC 1.3.1.0), encoded by SDM36467.1.
- fa11 + ATP + CoA → fa11coa + PPi + AMP in the cytosol. FACOAL170(ISO) (EC 6.2.1.3), encoded by SDM32312.1 or SDL91211.1 or SDM08359.1 or SDM26003.1 or SDM08676.1 or SDM28880.1 or SDM31426.1 or SDL91533.1 or SDM05741.1 or SDM07567.1 or SDL92129.1 or SDM08477.1.
- H2O + H+ + L-2-Lysophosphatidylethanolamine → Glycerophosphoethanolamine + ocdca in the cytosol. Lysophospholipase L1 (2-acylglycerophosphoethanolamine, n-C18:0) (periplasm) (EC 3.1.1.5), encoded by SDM12676.1 or SDM47718.1.
- D-glucose-6-phosphate ⇌ D-fructose-6-phosphate in the cytosol. D-glucose-6-phosphate aldose-ketose-isomerase (EC 5.3.1.9), encoded by SDM69944.1.
- 4-methyl-3-hydroxy-hexanoyl-ACP ⇌ 4-methyl-trans-hex-2-enoyl-ACP + H2O in the cytosol. 4-methyl-3-hydroxy-hexanoyl-ACP hydro-lyase (EC 4.2.1.0), encoded by SDM31299.1 or SDM37427.1.
- NADH + H+ + 4-methyl-trans-hex-2-enoyl-ACP → 4-methyl-hexanoyl-ACP + NAD in the cytosol. 4-methyl-trans-hex-2-enoyl-ACP:NAD+ oxidoreductase (A-specific) (EC 1.3.1.0), encoded by SDM36467.1.
- Stearoyllipoteichoic acid (n=24), linked, unsubstituted + 24 UDP-N-acetylglucosamine ⇌ Stearoyllipoteichoic acid (n=24), linked, N-acetyl-D-glucosamine + 24 UDP in the cytosol. stearoyl-lipoteichoic acid synthesis (n=24), linked, N-acetylglucosamine substituted (EC 2.7.8.-), encoded by SDM30065.1.
- fa3 + ATP + CoA → fa3coa + PPi + AMP in the cytosol. FACOAL150(ISO) (EC 6.2.1.3), encoded by SDM32312.1 or SDL91211.1 or SDM08359.1 or SDM26003.1 or SDM08676.1 or SDM28880.1 or SDM31426.1 or SDL91533.1 or SDM05741.1 or SDM07567.1 or SDL92129.1 or SDM08477.1.
- 3-Hydroxyisobutyrate + NAD ⇌ NADH + H+ + 3-Oxo-2-methylpropanoate in the cytosol. 3-Hydroxy-2-methylpropanoate:NAD+ oxidoreductase (EC 1.1.1.31), encoded by SDM00575.1 or SDM72882.1 or SDM41357.1.
- 3-Oxo-2-methylpropanoate + NAD + CoA ⇌ Propionyl-CoA + NADH + CO2 in the cytosol. 2-Methyl-3-oxopropanoate:NAD+ oxidoreductase (CoA-propanoylating) (EC 1.2.1.27), encoded by SDM00496.1.
- NAD + Dihydrolipoamide ⇌ NADH + H+ + Lipoamide in the cytosol. Dihydrolipoamide:NAD+ oxidoreductase (EC 1.8.1.4), encoded by SDL95660.1 or SDM38685.1 or SDM38097.1 or SDM31106.1.
- Isohexadecanoyllipoteichoic acid (n=24), linked, unsubstituted + 24 UDP-N-acetylglucosamine ⇌ Isohexadecanoyllipoteichoic acid (n=24), linked, N-acetyl-D-glucosamine + 24 UDP in the cytosol. isohexadecanoyl-lipoteichoic acid synthesis (n=24), linked, N-acetylglucosamine substituted (EC 2.7.8.-), encoded by SDM30065.1.
- 2-tetradec-7-enoyl-sn-glycerol 3-phosphate + H2O → 2 H+ + Glycerol-3-phosphate + tetradecenoate in the cytosol. Lysophospholipase L2 (2-acylglycerophosphotidate, n-C14:1) (EC 3.1.1.5), encoded by SDM12676.1 or SDM47718.1.
- three disacharide linked murein units (tetrapeptide crosslinked tetrapeptide (A2pm->D-ala) & tetrapeptide corsslinked tetrapeptide (A2pm->D-ala)) (middle of chain) + H2O ⇌ three disacharide linked murein units (tetrapeptide crosslinked tetrapeptide (A2pm->D-ala), one uncrosslinked tetrapaptide) (middle of chain) in the cytosol. murein D,D-endopeptidase (murein4px4px4p) (periplasm), encoded by SDM06319.1 or SDM14174.1.
- two disacharide linked murein units, pentapeptide crosslinked tetrapeptide (A2pm->D-ala) (middle of chain) + H2O ⇌ two linked disacharide pentapeptide and tetrapeptide murein units (uncrosslinked, middle of chain) in the cytosol. murein D,D-endopeptidase (murein5px4p) (periplasm), encoded by SDL99742.1.
- 1,2-Diacyl-sn-glycerol didodecanoyl + ATP → ADP + 1,2-didodecanoyl-sn-glycerol 3-phosphate in the cytosol. diacylglycerol kinase (n-C12:0) (EC 2.7.1.107), encoded by SDL99977.1.
- 1,2-didodecanoyl-sn-glycerol 3-phosphate + CTP → CDP-1,2-didodecanoylglycerol + PPi + H+ in the cytosol. CDP-diacylglycerol synthetase (n-C12:0) (EC 2.7.7.41), encoded by SDM37544.1.
- GppppG + H2O ⇌ 2 GDP in the cytosol. Gp4G hydrolase, encoded by SDM45471.1.
- 8-methyl-trans-non-2-enoyl-ACP + NADH + H+ → 8-methyl-nonanoyl-ACP + NAD in the cytosol. 8-methyl-trans-non-2-enoyl-ACP:NAD+ oxidoreductase (A-specific) (EC 1.3.1.0), encoded by SDM36467.1.
- ATP + NH3 + Undecaprenyl-diphospho-N-acetylmuramoyl--N-acetylglucosamine-L-ala-D-glu-meso-2-6-diaminopimeloyl-D-ala-D-ala → Undecaprenyl-diphospho-N-acetylmuramoyl-(N-acetylglucosamine)-L-alanyl-D-glutaminyl-meso-2,6-diaminopimeloyl-D-alanyl-D-alanine + ADP + Phosphate + H+ in the cytosol. Undecaprenyl-diphospho-N-acetylmuramoyl-(N-acetylglucosamine)- (EC 6.3.1.2), encoded by SDL90158.1.
- N2 + H2O + NAD → NADH + H+ + Nitrous oxide in the cytosol. Nitrogen:(NAD) oxidoreductase (N2O-forming) (EC 1.7.99.6), encoded by SDM45212.1.
- (R)-3-hydroxy-cis-myristol-7-eoyl-[acyl-carrier protein] ⇌ trans-3-cis-7-myristoleoyl-[acyl-carrier protein] + H2O in the cytosol. 3-hydroxyacyl-[acyl-carrier-protein] dehydratase (n-C14:1) (EC 4.2.1.61), encoded by SDM31299.1 or SDM37427.1.
- Myristoyllipoteichoic acid (n=24), linked, unsubstituted + 24 UDP-N-acetylglucosamine ⇌ Myristoyllipoteichoic acid (n=24), linked, N-acetyl-D-glucosamine + 24 UDP in the cytosol. myristoyl-lipoteichoic acid synthesis (n=24), linked, N-acetylglucosamine substituted (EC 2.7.8.-), encoded by SDM30065.1.
- Protein dithiol + NADP ⇌ Protein disulfide + NADPH + H+ in the cytosol. protein-dithiol:NADP+ oxidoreductase (EC 1.8.1.8), encoded by SDM67870.1.
- Cystathionine + H2O → NH3 + Pyruvate + Homocysteine in the cytosol. Cystathionine L-homocysteine-lyase (deaminating) (EC 4.4.1.8), encoded by SDM39211.1.
- H2O + NAD + AIR ⇌ NADH + 2 Formate + 4 H+ + 4-Amino-5-phosphomethyl-2-methylpyrimidine in the cytosol. 4-amino-2-methyl-5-phosphomethylpyrimidine synthetase, encoded by SDM25140.1.
- O2 + 2 Isobutyryl-CoA → 2 H2O + 2 Methacrylyl-CoA in the cytosol. 2-Methylpropanoyl-CoA:oxygen 2,3-oxidoreductase (EC 1.3.99.2), encoded by SDM28677.1.
- 1,2-Diisotetradecanoyl-sn-glycerol + ATP ⇌ ADP + 1,2-diisotetradecanoyl-sn-glycerol 3-phosphate in the cytosol. isotetradecanoyl-Diacylglycerol kinase (EC 2.7.1.107), encoded by SDL99977.1.
- 1,2-diisotetradecanoyl-sn-glycerol 3-phosphate + CTP → PPi + H+ + CDP-1,2-diisotetradecanoylglycerol in the cytosol. isotetradecanoyl-phosphatidate cytidylyltransferase (EC 2.7.7.41), encoded by SDM37544.1.
- Isotetradecanoyllipoteichoic acid (n=24), linked, unsubstituted + 24 UDP-N-acetylglucosamine ⇌ Isotetradecanoyllipoteichoic acid (n=24), linked, N-acetyl-D-glucosamine + 24 UDP in the cytosol. isotetradecanoyl-lipoteichoic acid synthesis (n=24), linked, N-acetylglucosamine substituted (EC 2.7.8.-), encoded by SDM30065.1.
- 1,2-Diacyl-sn-glycerol ditetradecanoyl + ATP → ADP + 1,2-ditetradecanoyl-sn-glycerol 3-phosphate in the cytosol. diacylglycerol kinase (n-C14:0) (EC 2.7.1.107), encoded by SDL99977.1.
- 2-Oxobutyrate + 2-Hydroxyethyl-ThPP ⇌ TPP + 2-Aceto-2-hydroxybutanoate in the cytosol. (S)-2-Aceto-2-hydroxybutanoate pyruvate-lyase (carboxylating) (EC 2.2.1.6), encoded by SDL99847.1 and (SDL99873.1 or SDM28600.1).
- NAD + 4-(Phosphonooxy)-threonine → NADH + CO2 + 3-Amino-2-oxopropyl phosphate in the cytosol. 4-(phosphonooxy)threonine:NAD oxidoreductase (EC 1.1.1.262), encoded by SDM64072.1.
- 1,2-Diacyl-sn-glycerol dihexadec-9-enoyl + ATP → ADP + 1,2-dihexadec-9-enoyl-sn-glycerol 3-phosphate in the cytosol. diacylglycerol kinase (n-C16:1) (EC 2.7.1.107), encoded by SDL99977.1.
- 1,2-dihexadec-9-enoyl-sn-glycerol 3-phosphate + CTP → PPi + H+ + CDP-1,2-dihexadec-9-enoylglycerol in the cytosol. CDP-diacylglycerol synthetase (n-C16:1) (EC 2.7.7.41), encoded by SDM37544.1.
- Reduced-Flavoproteins + 2 Cbi(II) + 2 ATP ⇌ Oxidized-Flavoproteins + 3 H+ + 2 Triphosphate + 2 Adenosyl cobinamide in the cytosol. rxn42230_c0 (EC 2.5.1.17), encoded by SDM05337.1 or SDM05337.1 or SDL96776.1.
- AMP + Triphosphate ⇌ ADP + PPi in the cytosol. adenylate kinase (Inorganic triphosphate), encoded by SDM40040.1.
- H2O + 5-Hydroxyisourate → CO2 + H+ + (R)-Allantoin in the cytosol. rxn04132, no gene assigned.
- H2O + 5-Hydroxyisourate → Allantoin + CO2 + H+ in the cytosol. rxn04133, no gene assigned.
- Enterobactin + fe3 → Fe-enterochlin in the extracellular space. enterobactin Fe(III) binding (spontaneous), no gene assigned.
- Succinylbenzoyl-CoA → CoA + 1-4-Dihydroxy-2-naphthoate in the cytosol. O-Succinylbenzoyl-CoA 1,4-dihydroxy-2-naphthoate-lyase (EC 4.1.3.36), no gene assigned.
- 2 S + Dethiobiotin → H+ + BIOT + H2S in the cytosol. biotin synthase, no gene assigned.
- heptosyl-heptosyl-kdo2-lipidA + ATP → phospho-heptosyl-heptosyl-kdo2-lipidA + ADP + 4 H+ in the cytosol. LPS heptose kinase I (LPS core synthesis), no gene assigned.
- ADP-L-glycero-D-manno-heptose + phospho-heptosyl-heptosyl-kdo2-lipidA → ADP + heptosyl-phospho-heptosyl-heptosyl-kdo2-lipidA in the cytosol. heptosyltransferase III (LPS core synthesis), no gene assigned.
- heptosyl-phospho-heptosyl-heptosyl-kdo2-lipidA + ATP → phospho-heptosyl-phospho-heptosyl-heptosyl-kdo2-lipidA + ADP + H+ in the cytosol. LPS heptose kinase II (LPS core synthesis), no gene assigned.
- CMP-KDO + phospho-heptosyl-phospho-heptosyl-heptosyl-kdo2-lipidA → CMP + H+ + kdo-phospho-heptosyl-phospho-heptosyl-heptosyl-kdo2-lipidA in the cytosol. 3-deoxy-D-manno-octulosonic acid transferase III (LPS core biosynthesis), no gene assigned.
- kdo-phospho-heptosyl-phospho-heptosyl-heptosyl-kdo2-lipidA + 4 H+ + dTDP-rhamnose → inner core oligosaccharide lipid A + dTDP in the cytosol. rhamnosyltransferase I (LPS core biosynthesis), no gene assigned.
- UDP-glucose + inner core oligosaccharide lipid A → UDP + 4 H+ + glucosyl-inner core oligosaccharide lipid A in the cytosol. glucosyltransferase I (LPS core synthesis), no gene assigned.
- glucosyl-inner core oligosaccharide lipid A + UDP-glucose → galactosyl-glucosyl-inner core oligosaccharide lipid A + UDP in the cytosol. galactosyltransferase I (LPS core synthesis), no gene assigned.
- UDP-glucose + galactosyl-glucosyl-inner core oligosaccharide lipid A → UDP + glucosyl-galactosyl-glucosyl-inner core oligosaccharide lipid A in the cytosol. glucosyltransferase II (LPS core synthesis), no gene assigned.
- glucosyl-galactosyl-glucosyl-inner core oligosaccharide lipid A + UDP-glucose → UDP + glucosyl-glucosyl-galactosyl-glucosyl-inner core oligosaccharide lipid A in the cytosol. glucosyltransferase III (LPS core synthesis), no gene assigned.
- glucosyl-glucosyl-galactosyl-glucosyl-inner core oligosaccharide lipid A + ADP-L-glycero-D-manno-heptose → ADP + core oligosaccharide lipid A in the cytosol. heptosyltransferase IV (LPS core synthesis), no gene assigned.
- Phosphate + Glycogen → Glucose-1-phosphate + glycogen(n-1) in the cytosol. 1,4-alpha-glucan-branching enzyme, no gene assigned.
- 5-Amino-6--5-phosphoribitylaminouracil + 4--1-D-Ribitylamino-5-aminouracil → Phosphate + 2 6-7-Dimethyl-8--1-D-ribityllumazine in the cytosol. riboflavin synthase alpha chain, no gene assigned.
- NADPH + H+ + 3-Oxohexanoyl-[acp] → 3-hydroxyhexanoyl-acp + NADP in the cytosol. 3-oxoacyl-[acyl-carrier-protein] reductase, no gene assigned.
- 3-hydroxyhexanoyl-acp → H2O + (2E)-Hexenoyl-[acp] in the cytosol. 3-hydroxyacyl-[acyl-carrier-protein] dehydrase, no gene assigned.
- NADPH + H+ + 3-oxohexadecanoyl-acp → 3-hydroxypalmitoyl-acp + NADP in the cytosol. 3-oxoacyl-[acyl-carrier-protein] reductase, no gene assigned.
- 3-hydroxypalmitoyl-acp → H2O + (2E)-Hexadecenoyl-[acp] in the cytosol. 3-hydroxyacyl-thioester dehydratase, no gene assigned.
- NADPH + H+ + 3-oxotetradecanoyl-acp → 3-hydroxytetradecanoyl-acp + NADP in the cytosol. 3-oxoacyl-[acyl-carrier-protein] reductase, no gene assigned.
- 3-hydroxytetradecanoyl-acp → H2O + (2E)-Tetradecenoyl-[acp] in the cytosol. 3-hydroxyacyl-[acyl-carrier-protein] dehydrase, no gene assigned.
- NADPH + H+ + 3-oxododecanoyl-acp → NADP + 3-hydroxydodecanoyl-acp in the cytosol. 3-oxoacyl-[acyl-carrier-protein] reductase, no gene assigned.
- 3-hydroxydodecanoyl-acp → H2O + (2E)-Dodecenoyl-[acp] in the cytosol. 3-hydroxyacyl-[acyl-carrier-protein] dehydrase, no gene assigned.
- NADPH + H+ + 3-oxodecanoyl-acp → NADP + 3-hydroxydecanoyl-acp in the cytosol. 3-oxoacyl-[acyl-carrier-protein] reductase, no gene assigned.
- 3-hydroxydecanoyl-acp → H2O + (2E)-Decenoyl-[acp] in the cytosol. 3-hydroxyacyl-[acyl-carrier-protein] dehydrase, no gene assigned.
- NAD + Glycolaldehyde → NADH + Glycolate in the cytosol. GLYCOLALD-DEHYDROG-RXN, no gene assigned.
- H2O + NO + Cytochrome-C-red → H+ + Nitrite + Cytochrome-C-ox in the cytosol. Nitrite reductase cytochrome-c type, no gene assigned.
- Tiglyl-CoA + FADH2 → 2-Methylbutyryl-CoA + FAD + H+ in the cytosol. Branched-chain acyl-CoA dehydrogenase (EC 1.3.99.12), encoded by SDM00519.1.
- O2 + 2 2-Methylbutyryl-CoA → 2 H2O + 2 Tiglyl-CoA in the cytosol. (S)-2-methylbutanoyl-CoA:oxygen 2,3-oxidoreductase (EC 1.3.99.2), encoded by SDM28677.1.
- H2CO3 + Holo-[carboxylase] + ATP → Carboxybiotin-carboxyl-carrier protein + ADP + Phosphate + H+ in the cytosol. biotin-carboxyl-carrier-protein:carbon-dioxide ligase (ADP-forming) (EC 6.3.4.14), encoded by (SDM25021.1 or SDM24634.1) and (SDM24613.1 or SDM25021.1).
- Acetyl-CoA + Carboxybiotin-carboxyl-carrier protein → Malonyl-CoA + Holo-[carboxylase] in the cytosol. Acetyl-CoA:carbon-dioxide ligase (ADP-forming) (EC 6.4.1.2), encoded by SDM40401.1 and SDM18012.1.
- Indolepyruvate + Oxidizedferredoxin + CoA ⇌ S-2-(Indol-3-yl)acetyl-CoA + Reducedferredoxin + CO2 in the cytosol. 3-(indol-3-yl)pyruvate:ferredoxin oxidoreductase (decarboxylating,CoA-indole-acetylating) (EC 1.2.7.8), encoded by SDM07151.1.
- NADP + H+ + Reducedferredoxin ⇌ NADPH + Oxidizedferredoxin in the cytosol. Ferredoxin:NADP+ oxidoreductase (EC 1.18.1.2), encoded by SDM09295.1.
- NADPH + 2 Oxidizedferredoxin → NADP + H+ + 2 Reducedferredoxin in the cytosol. Ferredoxin:NADP+ oxidoreductase (EC 1.18.1.2), encoded by SDM09295.1.